De Novo Triacylglycerol Biosynthesis TG(18:0/24:1(15Z)/14:1(9Z)) (PW154038)

Organism: Bos taurus
Category: Metabolic
Propagated by homology from PW019435

Description
A triglyceride (TG, triacylglycerol, TAG, or triacylglyceride) is an ester derived from glycerol and three fatty acids. Triglycerides are the main constituents of body fat in humans and other animals, as well as vegetable fat. They are also present in the blood to enable the bidirectional transference of adipose fat and blood glucose from the liver, and are a major component of human skin oils. (Wikipedia) De novo biosynthesis of triglycerides is also known as the phosphatidic acid pathway, and it is mainly associated with the liver and adipose tissue. All membrane-localized enzymes are coloured dark green in the image. First, dihydroxyacetone phosphate (or glycerone phosphate) from glycolysis is used by the cytosolic enzyme glycerol-3-phosphate dehydrogenase [NAD(+)] to synthesize sn-glycerol 3-phosphate. Second, the mitochondrial outer membrane enzyme glycerol-3-phosphate acyltransferase esterifies an acyl-group to the sn-1 position of sn-glycerol 3-phosphate to form 1-acyl-sn-glycerol 3-phosphate (lysophosphatidic acid or LPA). The next three steps are localized to the endoplasmic reticulum membrane. The enzyme 1-acyl-sn-glycerol-3-phosphate acyltransferase converts LPA into phosphatidic acid (1,2-diacyl-sn-glycerol 3-phosphate) by esterifying an acyl-group to the sn-2 position of the glycerol backbone. Next, magnesium-dependent phosphatidate phosphatase catalyzes the conversion of phosphatidic acid into diacylglycerol. Last, the enzyme diacylglycerol O-acyltransferase synthesizes triacylglycerol from diacylglycerol and a fatty acyl-CoA.

Proteins
Glycerol-3-phosphate dehydrogenase [NAD(+)], cytoplasmic (GPD1, Q5EA88)

Metabolites
Coenzyme A; DG(18:0/24:1(15Z)/0:0); Dihydroxyacetone phosphate; Glycerol 3-phosphate; Hydrogen Ion; LysoPA(18:0/0:0); Myristoleoyl-CoA; NAD; NADH; Nervonoyl-CoA; PA(18:0/24:1(15Z)); Phosphate; Stearoyl-CoA; TG(18:0/24:1(15Z)/14:1(9Z)); Water

Reactions among these elements
1. Dihydroxyacetone phosphate + NADH => Glycerol 3-phosphate + NAD; catalysed by Glycerol-3-phosphate dehydrogenase [NAD(+)], cytoplasmic (GPD1)
2. Stearoyl-CoA + Glycerol 3-phosphate => Coenzyme A + LysoPA(18:0/0:0); catalysed by Glycerol-3-phosphate acyltransferase (GNPAT), glycerol-3-phosphate acyltransferase
3. LysoPA(18:0/0:0) + Nervonoyl-CoA => Coenzyme A + PA(18:0/24:1(15Z)); catalysed by 1-Acyl-sn-glycerol-3-phosphate acyltransferase (AGPAT1)
4. PA(18:0/24:1(15Z)) + Water => DG(18:0/24:1(15Z)/0:0) + Phosphate; catalysed by Phosphatidate phosphatase
5. DG(18:0/24:1(15Z)/0:0) + Myristoleoyl-CoA => TG(18:0/24:1(15Z)/14:1(9Z)) + Coenzyme A; catalysed by Diacylglycerol O-acyltransferase